L-valine degradation II in an organism or community that the file does not name
Subsystem of Mada85 (Talon-Jost/SynCom), a genome-scale metabolic model of an organism or community that the file does not name. It holds 21 reactions and 5 genes.

1. Ethanol:NAD+ oxidoreductase (rxn00543_c0), EC 1.1.1.1
   NAD + Ethanol ⇌ H+ + NADH + Acetaldehyde  (cytosol)
   Genes: gnl_DSMZ_unitig_0_quiver_consensus_2972140_2971001

2. Glycerol:NAD+ oxidoreductase (rxn00763_c0), EC 1.1.1.21, 1.1.1.139
   NAD + Glycerol ⇌ H+ + NADH + D-Glyceraldehyde  (cytosol)
   Genes: gnl_DSMZ_unitig_0_quiver_consensus_2972140_2971001 or gnl_DSMZ_unitig_0_quiver_consensus_3103275_3102448 or gnl_DSMZ_unitig_0_quiver_consensus_3231170_3232030

3. L-Leucine:2-oxoglutarate aminotransferase (rxn00806_c0), EC 2.6.1.42
   2-Oxoglutarate + L-Leucine ⇌ L-Glutamate + 4MOP  (cytosol)
   Genes: gnl_DSMZ_unitig_0_quiver_consensus_943198_944280

4. L-Valine:2-oxoglutarate aminotransferase (rxn00903_c0), EC 2.6.1.42
   2-Oxoglutarate + L-Valine ⇌ L-Glutamate + 3-Methyl-2-oxobutanoate  (cytosol)
   Genes: gnl_DSMZ_unitig_0_quiver_consensus_943198_944280

5. L-Isoleucine:2-oxoglutarate aminotransferase (rxn01575_c0), EC 2.6.1.42
   2-Oxoglutarate + L-Isoleucine ⇌ L-Glutamate + 3MOP  (cytosol)
   Genes: gnl_DSMZ_unitig_0_quiver_consensus_943198_944280

6. (3S)-3-Methyl-2-oxopentanoate carboxy-lyase (rxn02748_c0), EC 4.1.1.72
   H+ + 3MOP → CO2 + 2-Methylbutanal  (cytosol)

7. Retinol:NAD+ oxidoreductase (rxn01530_c0), EC 1.1.1.1
   NAD + Retinol ⇌ H+ + NADH + Retinal  (cytosol)
   Genes: gnl_DSMZ_unitig_0_quiver_consensus_2972140_2971001

8. Propane-1,3-diol:NAD+ 1-oxidoreductase (rxn01710_c0), EC 1.1.1.202
   H+ + NADH + Propanal ⇌ NAD + Optal  (cytosol)
   Genes: gnl_DSMZ_unitig_0_quiver_consensus_2963913_2965154 or gnl_DSMZ_unitig_0_quiver_consensus_2972140_2971001

9. Phenylethylalcohol:NAD+ oxidoreductase (rxn01902_c0), EC 1.1.1.1
   NAD + 2-phenylethanol ⇌ H+ + NADH + alpha-Tolualdehyde  (cytosol)
   Genes: gnl_DSMZ_unitig_0_quiver_consensus_2972140_2971001

10. 4-Hydroxyphenylethanol:NAD+ oxidoreductase (rxn02996_c0), EC 1.1.1.1
   NAD + Tyrosol ⇌ H+ + NADH + 4-Hydroxyphenylacetaldehyde  (cytosol)
   Genes: gnl_DSMZ_unitig_0_quiver_consensus_2972140_2971001

11. rxn03282 (rxn03282_c0), EC 1.1.1.1
   NAD + 5beta-Cholestane-3alpha,7alpha,26-triol ⇌ H+ + NADH + 3alpha,7alpha-Dihydroxy-5beta-cholestan-26-al  (cytosol)
   Genes: gnl_DSMZ_unitig_0_quiver_consensus_2972140_2971001

12. 3,4-Dihydroxyphenylethyleneglycol:NAD+ oxidoreductase (rxn03333_c0), EC 1.1.1.1
   NAD + 3,4-Dihydroxyphenylethyleneglycol ⇌ H+ + NADH + 3,4-Dihydroxymandelaldehyde  (cytosol)
   Genes: gnl_DSMZ_unitig_0_quiver_consensus_2972140_2971001

13. 3-Methylbutanol:NAD(P) oxidoreductase (rxn03955_c0), EC 1.1.1.1
   NAD + Isoamyl alcohol ⇌ H+ + NADH + 3-Methylbutanal  (cytosol)
   Genes: gnl_DSMZ_unitig_0_quiver_consensus_2972140_2971001

14. 1-hydroxymethylnaphthalene:NAD+ oxidoreductase (rxn04726_c0), EC 1.1.1.1
   NAD + 1-Naphthalenemethanol ⇌ H+ + NADH + 1-Naphthaldehyde  (cytosol)
   Genes: gnl_DSMZ_unitig_0_quiver_consensus_2972140_2971001

15. (2-naphthyl)methanol:NAD+ oxidoreductase (rxn04736_c0), EC 1.1.1.1
   NAD + (2-Naphthyl)methanol ⇌ H+ + NADH + 2-Naphthaldehyde  (cytosol)
   Genes: gnl_DSMZ_unitig_0_quiver_consensus_2972140_2971001

16. Trichloroethanol:NAD+ oxidoreductase (rxn04908_c0), EC 1.1.1.1
   H+ + NADH + Chloral hydrate → H2O + NAD + Trichloroethanol  (cytosol)
   Genes: gnl_DSMZ_unitig_0_quiver_consensus_2972140_2971001

17. alcophosphamide:NAD+ oxidoreductase (rxn11809_c0), EC 1.1.1.1
   H+ + NADH + Aldophosphamide ⇌ NAD + Alcophosphamide  (cytosol)
   Genes: gnl_DSMZ_unitig_0_quiver_consensus_2972140_2971001

18. 2-phenyl-1,3-propanediol monocarbamate:NAD+ oxidoreductase (rxn11834_c0), EC 1.1.1.1
   NAD + 2-Phenyl-1,3-propanediol monocarbamate ⇌ H+ + NADH + 3-Carbamoyl-2-phenylpropionaldehyde  (cytosol)
   Genes: gnl_DSMZ_unitig_0_quiver_consensus_2972140_2971001

19. 4-hydroxy-5-phenyltetrahydro-1,3-oxazin-2-one:NAD+ oxidoreductase (rxn11838_c0), EC 1.1.1.1
   NAD + 4-Hydroxy-5-phenyltetrahydro-1,3-oxazin-2-one ⇌ H+ + NADH + 5-Phenyl-1,3-oxazinane-2,4-dione  (cytosol)
   Genes: gnl_DSMZ_unitig_0_quiver_consensus_2972140_2971001

20. trans-3-Chloro-2-propene-1-ol:NAD+ oxidoreductase (rxn14054_c0), EC 1.1.1.1
   NAD + trans-3-Chloro-2-propene-1-ol ⇌ H+ + NADH + 3-Chloroallyl aldehyde  (cytosol)
   Genes: gnl_DSMZ_unitig_0_quiver_consensus_2972140_2971001

21. cis-3-Chloro-2-propene-1-ol:NAD+ oxidoreductase (rxn14089_c0), EC 1.1.1.1
   NAD + cis-3-Chloro-2-propene-1-ol ⇌ H+ + NADH + cis-3-Chloroallyl aldehyde  (cytosol)
   Genes: gnl_DSMZ_unitig_0_quiver_consensus_2972140_2971001

Genes: gnl_DSMZ_unitig_0_quiver_consensus_2972140_2971001, gnl_DSMZ_unitig_0_quiver_consensus_3103275_3102448, gnl_DSMZ_unitig_0_quiver_consensus_3231170_3232030, gnl_DSMZ_unitig_0_quiver_consensus_943198_944280, gnl_DSMZ_unitig_0_quiver_consensus_2963913_2965154